Pathway: Biosynthesis of unsaturated fatty acids - Pseudomonas sp. ATCC 13867
KEGG pathway pdr01040
Organism: Pseudomonas sp. ATCC 13867 (Prokaryotes > Bacteria > other Gammaproteobacteria > Pseudomonas)
The steps and any description are KEGG's general ones. This genome's genes are matched to them by orthology.
Class: Metabolism > Lipid metabolism

[Reactions]
Palmitoyl-CoA => Hexadecanoic acid. Palmitoyl-CoA + H2O <=> CoA + Hexadecanoic acid (R01274, EC 3.1.2.2, 3.1.2.20, 3.1.2.-). Catalysed by acyl-CoA thioesterase I: H681_15735; acyl-CoA thioesterase II: H681_03675; acyl-CoA thioesterase: H681_24385.
Stearoyl-CoA => Oleoyl-CoA. Stearoyl-CoA + 2 Ferrocytochrome b5 + Oxygen + 2 H+ <=> Oleoyl-CoA + 2 Ferricytochrome b5 + 2 H2O (R02222, EC 1.14.19.1). Catalysed by stearoyl-CoA desaturase (Delta-9 desaturase): H681_23850.
Links Stearoyl-CoA and Oleoyl-CoA. Stearoyl-CoA + NADPH + H+ + Oxygen <=> Oleoyl-CoA + NADP+ + 2 H2O (R12048, EC 1.14.19.-). Catalysed by NADPH-dependent stearoyl-CoA 9-desaturase: H681_21875; stearoyl-CoA 9-desaturase NADPH oxidoreductase: H681_21880.
Palmitoyl-CoA => Palmitoleoyl-CoA. Palmitoyl-CoA + 2 Ferrocytochrome b5 + Oxygen + 2 H+ <=> Palmitoleoyl-CoA + 2 Ferricytochrome b5 + 2 H2O (R12173, EC 1.14.19.1). Catalysed by stearoyl-CoA desaturase (Delta-9 desaturase): H681_23850.
